cob(II)yrinate a,c-diamide biosynthesis I (early cobalt insertion) in an organism or community that the file does not name
Subsystem of UTI89 (AuReMe/MeneVal), a genome-scale metabolic model of an organism or community that the file does not name. It holds 3 reactions and 4 genes.

1. hypothetical protein
   S-adenosyl-L-methionine + uroporphyrinogen-III => H+ + S-adenosyl-L-homocysteine + precorrin-1  (cytosol)
   Genes: (UTI89_C3872) or (UTI89_C4362) or (UTI89_C3986) or (UTI89_C1988)

2. hypothetical protein
   S-adenosyl-L-methionine + precorrin-1 => S-adenosyl-L-homocysteine + precorrin-2  (cytosol)
   Genes: (UTI89_C3872) or (UTI89_C4362) or (UTI89_C3986) or (UTI89_C1988)

3. S-Adenosyl-L-methionine:uroporphyrin-III C-methyltransferase
   NAD+ + precorrin-2 => 2 H+ + sirohydrochlorin + NADH  (cytosol)
   Genes: UTI89_C3872